One subsystem of Lactobacillus casei strain DPC6800 (Tjmoutinho/Lactobacillus), a genome-scale metabolic model of Lacticaseibacillus casei: 4 reactions and 2 genes.
The model file names no subsystems; reactions are grouped by the subsystem or pathway that their identifiers have in BiGG, VMH, KEGG or MetaCyc, so a group may be only a fragment of its pathway.

1. 5,6,7,8-tetrahydrobiopterin:NAD+ oxidoreductase, EC 1.5.1.34, 1.6.99.7
   NADH + H+ + Dihydrobiopterin ⇌ NAD + Tetrahydrobiopterin  (cytosol)
   Genes: 1582__SBML_DOT/SBML_DOT__peg_._2490

2. 5,6,7,8-tetrahydrobiopterin:NADP+ oxidoreductase, EC 1.5.1.34
   NADPH + H+ + Dihydrobiopterin ⇌ NADP + Tetrahydrobiopterin  (cytosol)
   Genes: 1582__SBML_DOT/SBML_DOT__peg_._2490

3. 7,8-dihydropteroate:L-glutamate ligase (ADP-forming), EC 6.3.2.12, 6.3.2.17
   ATP + L-Glutamate + Dihydropteroate → ADP + Phosphate + H+ + Dihydrofolate  (cytosol)
   Genes: 1582__SBML_DOT/SBML_DOT__peg_._2314 and 1582__SBML_DOT/SBML_DOT__peg_._2314

4. Tetrahydrofolate:L-glutamate gamma-ligase (ADP-forming), EC 6.3.2.17
   ATP + L-Glutamate + Tetrahydrofolate → ADP + Phosphate + H+ + THF-L-glutamate  (cytosol)
   Genes: 1582__SBML_DOT/SBML_DOT__peg_._2314 and 1582__SBML_DOT/SBML_DOT__peg_._2314

Genes: 1582__SBML_DOT/SBML_DOT__peg_._2490, 1582__SBML_DOT/SBML_DOT__peg_._2314

Subsystem: Folate biosynthesis